A KEGG organism pathway
Organism: Chlamydia trachomatis RC-F(s)/342 (Prokaryotes > Bacteria > Chlamydiota > Chlamydia)
Genes are placed on KEGG's reference pathway by orthology. The organism may not use every step.

[Reaction sequence 1 (genes listed for only part of it)]
1. GTP => 2,5-Diamino-6-(5-phospho-D-ribosylamino)pyrimidin-4(3H)-one. GTP + 4 H2O <=> Formate + 2,5-Diamino-6-(5-phospho-D-ribosylamino)pyrimidin-4(3H)-one + 2 Orthophosphate (R00425, EC 3.5.4.25). Catalysed by 3,4-dihydroxy 2-butanone 4-phosphate synthase / GTP cyclohydrolase II: CTRC342_03935.
2. 2,5-Diamino-6-(5-phospho-D-ribosylamino)pyrimidin-4(3H)-one => Dihydroneopterin phosphate. 2,5-Diamino-6-(5-phospho-D-ribosylamino)pyrimidin-4(3H)-one <=> Dihydroneopterin phosphate + H2O (R11072, EC 4.2.1.160). Catalysed by 2,5-diamino-6-(5-phospho-D-ribosylamino)pyrimidin-4(3H)-one isomerase/dehydratase: CTRC342_01730.
3. Dihydroneopterin phosphate => 7,8-Dihydroneopterin. Reaction R04621. No gene is listed for this step.
4. 7,8-Dihydroneopterin => 6-(Hydroxymethyl)-7,8-dihydropterin. 7,8-Dihydroneopterin <=> Glycolaldehyde + 6-(Hydroxymethyl)-7,8-dihydropterin (R03504, EC 4.1.2.25). Catalysed by 7,8-dihydroneopterin aldolase/epimerase/oxygenase: CTRC342_03280.
5. 6-(Hydroxymethyl)-7,8-dihydropterin => 6-Hydroxymethyl-7,8-dihydropterin diphosphate. ATP + 6-(Hydroxymethyl)-7,8-dihydropterin <=> AMP + 6-Hydroxymethyl-7,8-dihydropterin diphosphate (R03503, EC 2.7.6.3). Catalysed by 2-amino-4-hydroxy-6-hydroxymethyldihydropteridine diphosphokinase / dihydropteroate synthase: CTRC342_03275.
6. From the product of step 4: 6-(Hydroxymethyl)-7,8-dihydropterin => Dihydropteroate. 6-(Hydroxymethyl)-7,8-dihydropterin + 4-Aminobenzoate <=> Dihydropteroate + H2O (R03066, EC 2.5.1.15). Catalysed by 2-amino-4-hydroxy-6-hydroxymethyldihydropteridine diphosphokinase / dihydropteroate synthase: CTRC342_03275.
7. From the product of step 5: 6-Hydroxymethyl-7,8-dihydropterin diphosphate => Dihydropteroate. 6-Hydroxymethyl-7,8-dihydropterin diphosphate + 4-Aminobenzoate <=> Diphosphate + Dihydropteroate (R03067, EC 2.5.1.15). Catalysed by 2-amino-4-hydroxy-6-hydroxymethyldihydropteridine diphosphokinase / dihydropteroate synthase: CTRC342_03275.
8. Dihydropteroate => Dihydrofolate. ATP + Dihydropteroate + L-Glutamate <=> ADP + Orthophosphate + Dihydrofolate (R02237, EC 6.3.2.12, 6.3.2.17). Catalysed by dihydrofolate synthase / folylpolyglutamate synthase: CTRC342_03265.
9. Dihydrofolate <=> Tetrahydrofolate. Tetrahydrofolate + NAD+ <=> Dihydrofolate + NADH + H+ (R00936, EC 1.5.1.3). Catalysed by dihydrofolate reductase: CTRC342_03270. Alternatively: Tetrahydrofolate + NADP+ <=> Dihydrofolate + NADPH + H+ (R00939, EC 1.5.1.3). Catalysed by dihydrofolate reductase: CTRC342_03270.

[Further reactions]
  7,8-Dihydroneopterin => 7,8-Dihydroxanthopterin. 7,8-Dihydroneopterin + Oxygen <=> 7,8-Dihydroxanthopterin + Formate + Glycolaldehyde (R11037, EC 1.13.11.81). Catalysed by 7,8-dihydroneopterin aldolase/epimerase/oxygenase: CTRC342_03280.
  7,8-Dihydroneopterin <=> 7,8-Dihydromonapterin (R11073, EC 5.1.99.8). Catalysed by 7,8-dihydroneopterin aldolase/epimerase/oxygenase: CTRC342_03280.
  Dihydrofolate <=> Folate. Dihydrofolate + NAD+ <=> Folate + NADH + H+ (R02235, EC 1.5.1.3). Catalysed by dihydrofolate reductase: CTRC342_03270.
  Folate => Tetrahydrofolate. Tetrahydrofolate + 2 NAD+ <=> Folate + 2 NADH + 2 H+ (R00937, EC 1.5.1.3). Catalysed by dihydrofolate reductase: CTRC342_03270.
  Tetrahydrofolate <=> THF-L-glutamate. ATP + Tetrahydrofolate + L-Glutamate <=> ADP + Orthophosphate + THF-L-glutamate (R00942, EC 6.3.2.17). Catalysed by dihydrofolate synthase / folylpolyglutamate synthase: CTRC342_03265.
  Folate => Tetrahydrofolate. Tetrahydrofolate + 2 NADP+ <=> Folate + 2 NADPH + 2 H+ (R00940, EC 1.5.1.3). Catalysed by dihydrofolate reductase: CTRC342_03270.
  Dihydrofolate <=> Folate. Dihydrofolate + NADP+ <=> Folate + NADPH + H+ (R02236, EC 1.5.1.3). Catalysed by dihydrofolate reductase: CTRC342_03270.
  7,8-Dihydrobiopterin => Tetrahydrobiopterin. Tetrahydrobiopterin + NADP+ <=> 7,8-Dihydrobiopterin + NADPH + H+ (R11765, EC 1.5.1.3). Catalysed by dihydrofolate reductase: CTRC342_03270.
  THF-polyglutamate <=> THF-polyglutamate. ATP + THF-polyglutamate(n) + L-Glutamate <=> ADP + Orthophosphate + THF-polyglutamate(n+1) (R04241, EC 6.3.2.17). Catalysed by dihydrofolate synthase / folylpolyglutamate synthase: CTRC342_03265.

[Compounds on the reference map, across all species]
GTP; Tetrahydrofolate; 5-Phospho-alpha-D-ribose 1-diphosphate; 4-Hydroxybenzoate; Chorismate; Glycolaldehyde; Dihydrobiopterin; Tetrahydrobiopterin; Dihydrofolate; Folate; 4-Aminobenzoate; Sepiapterin; Dihydropteroate; 5,6,7,8-Tetrahydromethanopterin; 6-(Hydroxymethyl)-7,8-dihydropterin; 2,5-Diamino-6-(5-phospho-D-ribosylamino)pyrimidin-4(3H)-one; Pyrimidodiazepine; 7,8-Dihydrobiopterin; THF-polyglutamate; 6-Pyruvoyltetrahydropterin; 6-Lactoyl-5,6,7,8-tetrahydropterin; 6-Hydroxymethyl-7,8-dihydropterin diphosphate; 7,8-Dihydroneopterin; 7,8-Dihydroneopterin 3'-triphosphate; Formamidopyrimidine nucleoside triphosphate; 2,5-Diaminopyrimidine nucleoside triphosphate; Molybdopterin; Dihydroneopterin phosphate; Neopterin; 7,8-Dihydromethanopterin; 2,5-Diamino-6-(5'-triphosphoryl-3',4'-trihydroxy-2'-oxopentyl)-amino-4-oxopyrimidine; Biopterin; THF-L-glutamate; 4-Amino-4-deoxychorismate; 4a-Hydroxytetrahydrobiopterin; 7-Cyano-7-carbaguanine; 7-Aminomethyl-7-carbaguanine; Molybdoenzyme molybdenum cofactor; Precursor Z; Tetrahydrosarcinapterin; Adenylated molybdopterin; Guanylyl molybdenum cofactor; 6-Carboxy-5,6,7,8-tetrahydropterin; 7-Carboxy-7-carbaguanine; L-threo-Tetrahydrobiopterin; 4-(beta-D-Ribofuranosyl)aniline 5'-phosphate; N-[(7,8-Dihydropterin-6-yl)methyl]-4-(beta-D-ribofuranosyl)aniline 5'-phosphate; 7,8-Dihydroneopterin 2'-phosphate; 7,8-Dihydroneopterin 2',3'-cyclic phosphate; 5,6,7,8-Tetrahydromonapterin; 7,8-Dihydromonapterin; 7,8-Dihydroxanthopterin; 7,8-Dihydromonapterin 3'-triphosphate; 4-(beta-D-Ribofuranosyl)phenol 5'-phosphate; (8S)-3',8-Cyclo-7,8-dihydroguanosine 5'-triphosphate; Cytidylyl molybdenum cofactor; Thio-molybdenum cofactor; 6-(1'-Hydroxy-2'-oxopropyl)-tetrahydropterin

This pathway is Folate biosynthesis - Chlamydia trachomatis RC-F(s)/342.
KEGG pathway ctfs00790
Class: Metabolism > Metabolism of cofactors and vitamins

[Modules complete in this genome]
  Tetrahydrofolate biosynthesis, mediated by ribA and trpF, GTP => THF (M00840)

[Related pathways]
  Purine metabolism; Phenylalanine, tyrosine and tryptophan biosynthesis; One carbon pool by folate; Methane metabolism
